One subsystem of ST32123_grampos_2022gapclosed (jeremymchacon/comets_protocols), a genome-scale metabolic model of an organism or community that the file does not name: 22 reactions and 30 genes.
The model file names no subsystems; reactions are grouped by the subsystem or pathway that their identifiers have in BiGG, VMH, KEGG or MetaCyc, so a group may be only a fragment of its pathway.

reaction | equation | compartment | EC | gene rule | PMID
Adenylosuccinate synthase | L-Aspartate + GTP + IMP => N6-(1,2-Dicarboxyethyl)-AMP + GDP + 2 H+ + Phosphate | cytosol | 6.3.4.4 | ST2782291293 | -
Adenylsuccinate lyase | N6-(1,2-Dicarboxyethyl)-AMP <=> AMP + Fumarate | cytosol | 4.3.2.2 | ST2782288096 | -
Adenylosuccinate lyase | (S)-2-[5-Amino-1-(5-phospho-D-ribosyl)imidazole-4-carboxamido]succinate <=> 5-Amino-1-(5-Phospho-D-ribosyl)imidazole-4-carboxamide + Fumarate | cytosol | 4.3.2.2 | ST2782288096 | -
Phosphoribosylaminoimidazolecarboxamide formyltransferase | 10-Formyltetrahydrofolate + 5-Amino-1-(5-Phospho-D-ribosyl)imidazole-4-carboxamide <=> 5-Formamido-1-(5-phospho-D-ribosyl)imidazole-4-carboxamide + 5,6,7,8-Tetrahydrofolate | cytosol | 2.1.2.3 | ST2782291816 | -
IMP cyclohydrolase | H2O + IMP <=> 5-Formamido-1-(5-phospho-D-ribosyl)imidazole-4-carboxamide | cytosol | 3.5.4.10 | ST2782291816 | -
Phosphoribosylglycinamide formyltransferase | 10-Formyltetrahydrofolate + N1-(5-Phospho-D-ribosyl)glycinamide <=> N2-Formyl-N1-(5-phospho-D-ribosyl)glycinamide + H+ + 5,6,7,8-Tetrahydrofolate | cytosol | 2.1.2.2 | ST2782291815 | -
Phosphoribosylformylglycinamidine synthase | ATP + N2-Formyl-N1-(5-phospho-D-ribosyl)glycinamide + L-Glutamine + H2O => ADP + 2-(Formamido)-N1-(5-phospho-D-ribosyl)acetamidine + L-Glutamate + H+ + Phosphate | cytosol | 6.3.5.3 | G_ST2782290828 or (G_ST2782290826 and ST2782290827) | -
Phosphoribosylaminoimidazole synthase | ATP + 2-(Formamido)-N1-(5-phospho-D-ribosyl)acetamidine => ADP + 5-amino-1-(5-phospho-D-ribosyl)imidazole + 2 H+ + Phosphate | cytosol | 6.3.3.1 | ST2782290820 | -
Phosphoribosylaminoimidazole carboxylase | 5-amino-1-(5-phospho-D-ribosyl)imidazole + ATP + Bicarbonate => 5-phosphoribosyl-5-carboxyaminoimidazole + ADP + H+ + Phosphate | cytosol | 6.3.4.18 | ST2782287529 | -
Phosphoribosylaminoimidazole carboxylase (mutase rxn) | 5-amino-1-(5-phospho-D-ribosyl)imidazole-4-carboxylate <=> 5-phosphoribosyl-5-carboxyaminoimidazole | cytosol | 5.4.99.18 | ST2782287529 | -
Aspartate carbamoyltransferase | L-Aspartate + Carbamoyl phosphate => N-Carbamoyl-L-aspartate + H+ + Phosphate | cytosol | 2.1.3.2 | ST2782288309 | -
Dihydroorotase | (S)-Dihydroorotate + H2O <=> N-Carbamoyl-L-aspartate + H+ | cytosol | 3.5.2.3 | G_ST2782286488 or ST2782288308 or ST2782292009 or ST2782294671 | -
CTP synthase (glutamine) | ATP + L-Glutamine + H2O + UTP => ADP + CTP + L-Glutamate + 2 H+ + Phosphate | cytosol | 6.3.4.2 | ST2782288631 | -
Dihydoorotic acid dehydrogenase (quinone8) | (S)-Dihydroorotate + Ubiquinone-8 => Orotate + Ubiquinol-8 | cytosol | - | ST2782288304 | -
Orotate phosphoribosyltransferase | Orotidine 5'-phosphate + Diphosphate <=> Orotate + 5-Phospho-alpha-D-ribose 1-diphosphate | cytosol | 2.4.2.10 | ST2782291275 | -
Glutamine phosphoribosyldiphosphate amidotransferase | L-Glutamine + H2O + 5-Phospho-alpha-D-ribose 1-diphosphate => L-Glutamate + Diphosphate + 5-Phospho-beta-D-ribosylamine | cytosol | 2.4.2.14 | G_ST2782288946 or ST2782290821 | -
Phosphoribosylglycinamide synthase | ATP + Glycine + 5-Phospho-beta-D-ribosylamine <=> ADP + N1-(5-Phospho-D-ribosyl)glycinamide + H+ + Phosphate | cytosol | 6.3.4.13 | ST2782290837 | -
Dihydroorotic acid (menaquinone-8) | (S)-Dihydroorotate + Menaquinone 8 => Menaquinol 8 + Orotate | cytosol | - | ST2782288304 | -
IMP dehydrogenase | H2O + IMP + Nicotinamide adenine dinucleotide => H+ + Nicotinamide adenine dinucleotide - reduced + Xanthosine 5'-phosphate | cytosol | 1.1.1.205 | G_ST2782286500 or ST2782286504 or ST2782287254 or ST2782287869 or ST2782291773 or (G_ST2782288287 and ST2782291772 and ST2782291773) | -
GMP synthase | ATP + L-Glutamine + H2O + Xanthosine 5'-phosphate => AMP + L-Glutamate + GMP + 2 H+ + Diphosphate | cytosol | 6.3.5.2 | ST2782291786 | -
Orotidine-5'-phosphate decarboxylase | H+ + Orotidine 5'-phosphate => CO2 + UMP | cytosol | 4.1.1.23 | ST2782288303 | -
Phosphoribosylaminoimidazolesuccinocarboxamide synthase | 5-amino-1-(5-phospho-D-ribosyl)imidazole-4-carboxylate + L-Aspartate + ATP => (S)-2-[5-Amino-1-(5-phospho-D-ribosyl)imidazole-4-carboxamido]succinate + ADP + H+ + Phosphate | cytosol | 6.3.2.6 | ST2782290834 | -

Subsystem: Purine and Pyrimidine Biosynthesis